One subsystem of sMtb2.0 (guisantagui/thesisRepo), a genome-scale metabolic model of Mycobacterium tuberculosis H37Rv: 37 reactions and 37 genes.

reaction | equation | compartment | EC | gene rule | PMID
MNXR19104 | Cholesterol + NAD+ => Cholest-4-en-3-one + H+ + NADH | cytoplasm | 1.1.1.145 | Rv1106c | -
MNXR19061 | Cholest-4-en-3-one + H+ + NADH + Oxygen => H2O + 26-Hydroxycholest-4-en-3-one + NAD+ | cytoplasm | 1.14.13.141 | cyp142 or cyp125 | -
CYP2 | 26-Hydroxycholest-4-en-3-one + NAD+ => H+ + NADH + 26-Oxocholest-4-en-3-one | cytoplasm | - | cyp142 or cyp125 | -
CYP3 | H+ + NADH + Oxygen + 26-Oxocholest-4-en-3-one => 26-Carboxycholest-4-en-3-one + H2O + NAD+ | cytoplasm | - | cyp142 or cyp125 | -
MNXR86378 | ATP + 26-Carboxycholest-4-en-3-one + CoA => ADP + CoA-cholest-4-en-3-one C8 side chain + Orthophosphate | cytoplasm | - | fadD17 or fadD19 | -
MNXR87732 | CoA-cholest-4-en-3-one C8 side chain + FAD => CoA-24-ene-cholest-4-en-3-one C8 side chain + FADH2 | cytoplasm | - | fadE26 or fadE27 | -
ECHA191 | CoA-24-ene-cholest-4-en-3-one C8 side chain + H2O <=> CoA-24-hydroxy-cholest-4-en-3-one C8 side chain | cytoplasm | - | echA19 or Rv3538 | -
FADB2 | CoA-24-hydroxy-cholest-4-en-3-one C8 side chain + NAD+ => H+ + NADH + CoA-24-one-cholest-4-en-3-one C8 side chain | cytoplasm | - | Rv3502c | -
MNXR76950 | CoA + CoA-24-one-cholest-4-en-3-one C8 side chain => CoA-cholest-4-en-3-one C5 side chain + Propanoyl-CoA | cytoplasm | - | fadA5 or ltp3 | -
MNXR87732 | CoA-cholest-4-en-3-one C5 side chain + FAD => CoA-22-ene-cholest-4-en-3-one C5 side chain + FADH2 | cytoplasm | - | fadE26 or fadE27 | -
ECHA192 | CoA-22-ene-cholest-4-en-3-one C5 side chain + H2O <=> CoA-22-hydroxy-cholest-4-en-3-one C5 side chain | cytoplasm | - | echA19 or Rv3538 | -
FADB3 | CoA-22-hydroxy-cholest-4-en-3-one C5 side chain + NAD+ => H+ + NADH + CoA-22-one-cholest-4-en-3-one C5 side chain | cytoplasm | - | Rv3502c | -
MNXR22325 | CoA + CoA-22-one-cholest-4-en-3-one C5 side chain => Acetyl-CoA + CoA-cholest-4-en-3-one C3 side chain | cytoplasm | - | fadA5 or ltp4 | -
MNXR87738 | CoA-cholest-4-en-3-one C3 side chain + FAD => CoA-20-ene-cholest-4-en-3-one C5 side chain + FADH2 | cytoplasm | - | fadE28 and fadE29 | -
ECHA193 | CoA-20-ene-cholest-4-en-3-one C5 side chain + H2O <=> CoA-20-hydroxy-cholest-4-en-3-one C5 side chain | cytoplasm | - | echA19 or Rv3538 | -
MNXR76960 | CoA-20-hydroxy-cholest-4-en-3-one C5 side chain => Androstenedione + Propanoyl-CoA | cytoplasm | - | ltp2 | -
MNXR85993 | Androstenedione + NAD+ => Androsta-1,4-diene-3,17-dione + H+ + NADH | cytoplasm | - | kstD | -
R09860 | Androsta-1,4-diene-3,17-dione + H+ + NADH + Oxygen => 9alpha-Hydroxyandrosta-1,4-diene-3,17-dione + H2O + NAD+ | cytoplasm | 1.14.13.142 | kshA and kshB | -
MNXR19078 | 9alpha-Hydroxyandrosta-1,4-diene-3,17-dione => Secophenol | cytoplasm | - | - | -
MNXR75761 | Secophenol + Reduced FMN + Oxygen => 3,4-Dihydroxy-9,10-secoandrosta-1,3,5(10)-triene-9,17-dione + FMN + H2O | cytoplasm | 1.14.14.12 | hsaA and hsaB | -
R04597 | 3,4-Dihydroxy-9,10-secoandrosta-1,3,5(10)-triene-9,17-dione + Oxygen => 9,10-disecoandrosta-1(10),2-dien-4-oate | cytoplasm | 1.13.11.25 | hsaC | -
MNXR76953 | 9,10-disecoandrosta-1(10),2-dien-4-oate + H2O => (2Z,4Z)-2-Hydroxyhexa-2,4-dienoic acid + 3-[(3aS,4S,7aS)-7a-Methyl-1,5-dioxo-octahydro-1H-inden-4-yl]propanoic acid | cytoplasm | 3.7.1.17 | hsaD | -
R09960 | H2O + (2Z,4Z)-2-Hydroxyhexa-2,4-dienoic acid => 4-Hydroxy-2-oxohexanoic acid | cytoplasm | 4.2.1.132 | hsaE | -
HSAF | 4-Hydroxy-2-oxohexanoic acid => Propanal + Pyruvate | cytoplasm | 4.1.3.39 | hsaF | -
HSAG2 | CoA + NAD+ + Propanal => H+ + NADH + Propanoyl-CoA | cytoplasm | - | hsaG | -
HIPA | 3-[(3aS,4S,7aS)-7a-Methyl-1,5-dioxo-octahydro-1H-inden-4-yl]propanoic acid + H+ + NADH => 3-[(3aS,4S,7aS)-7a-Methyl-1-hydroxy-5-oxo-octahydro-1H-inden-4-yl]propanoic acid + NAD+ | cytoplasm | - | - | -
IPDAB | 3-[(3aS,4S,7aS)-7a-Methyl-1-hydroxy-5-oxo-octahydro-1H-inden-4-yl]propanoic acid + ATP + CoA => 5-hydroxy-3-[(3aS,4S,5R,7aS)-7a-methyl-1,5-dioxo-octahydro-1H-inden-4-yl]propanoyl-CoA + AMP + Diphosphate | cytoplasm | 6.2.1.- | Rv3551 and Rv3552 | -
MNXR87739 | 5-hydroxy-3-[(3aS,4S,5R,7aS)-7a-methyl-1,5-dioxo-octahydro-1H-inden-4-yl]propanoyl-CoA + FAD => FADH2 + (2E)-3-[(3aS,4S,5R,7aS)-5-hydroxy-7a-methyl-1-oxo-octahydro-1H-inden-4-yl]prop-2-enoyl-CoA | cytoplasm | 1.3.99.3 | fadE30 | -
HIPEOX | CoA + H2O + (2E)-3-[(3aS,4S,5R,7aS)-5-hydroxy-7a-methyl-1-oxo-octahydro-1H-inden-4-yl]prop-2-enoyl-CoA + NAD+ => 3aβ-H-4α(Carboxylic acid)-5α-hydroxy-7aβ-methylhexahydro-1-indanone + Acetyl-CoA + H+ + NADH | cytoplasm | - | - | -
IPDCF | 3aβ-H-4α(Carboxylic acid)-5α-hydroxy-7aβ-methylhexahydro-1-indanone + 2 NAD+ => (7aS)-7a-Methyl-1,5-dioxo-2,3,5,6,7,7a-hexahydro-1H-indene-4-carboxyl-CoA + 2 H+ + 2 NADH | cytoplasm | 1.1.1.- | Rv3553 and Rv3559c | -
ECHA20 | H2O + (7aS)-7a-Methyl-1,5-dioxo-2,3,5,6,7,7a-hexahydro-1H-indene-4-carboxyl-CoA + H+ => (3R)-2-(2-Carboxyethyl)-3-methyl-6-oxocyclohex-1-ene-1-carboxyl-CoA | cytoplasm | 4.2.1.17 | echA20 | -
FADA6 | CoA + (3R)-2-(2-Carboxyethyl)-3-methyl-6-oxocyclohex-1-ene-1-carboxyl-CoA + H2O => Acetyl-CoA + 4-Methyl-5-oxooctanedioyl-CoA | cytoplasm | 2.3.1.9 | Rv3551 and Rv3552 and fadA6 | -
FADE31 | CoA + FAD + H2O + 4-Methyl-5-oxooctanedioyl-CoA + NAD+ => Acetyl-CoA + FADH2 + H+ + 2-methyl-b-ketoadipyl-CoA + NADH | cytoplasm | 1.1.1.- | fadE31 or fadE32 | -
MBKTHIO | CoA + 2-methyl-b-ketoadipyl-CoA => H2O + H+ + Propanoyl-CoA + Succinyl-CoA | cytoplasm | - | - | -
MNXR22341 | ATP + CoA + 3-[(3aS,4S,7aS)-7a-Methyl-1,5-dioxo-octahydro-1H-inden-4-yl]propanoic acid => AMP + 3-[(3aS,4S,7aS)-7a-Methyl-1,5-dioxo-octahydro-1H-inden-4-yl]propanoyl-CoA; + Diphosphate | cytoplasm | 6.2.1.- | (Rv3551 and Rv3552) or fadD3 | -
IPDF | 3-[(3aS,4S,7aS)-7a-Methyl-1,5-dioxo-octahydro-1H-inden-4-yl]propanoyl-CoA; + H+ + NADH => 5-hydroxy-3-[(3aS,4S,5R,7aS)-7a-methyl-1,5-dioxo-octahydro-1H-inden-4-yl]propanoyl-CoA + NAD+ | cytoplasm | - | Rv3559c | -
MNXR6103 | Cholesterol + Oxygen => Cholest-4-en-3-one + Hydrogen peroxide | cytoplasm | 1.1.3.6 | choD | -

Genes: Rv1106c, fadE28, fadE29, hsaF, echA19, Rv3538, hsaA, hsaB, Rv3502c, hsaD, choD, hsaC, hsaE, hsaG, Rv3551, Rv3552, kshA, kshB, cyp142, cyp125, Rv3559c, fadE26, fadE27, fadE30, ltp2, fadD3, kstD, fadD17, fadD19, fadA5, ltp3, ltp4, Rv3553, echA20, fadA6, fadE31, fadE32

Subsystem: Cholesterol degradation